Degradation of aromatic compounds - Thermoanaerobacter italicus
KEGG pathway tit01220
Organism: Thermoanaerobacter italicus (Prokaryotes > Bacteria > Clostridia > Thermoanaerobacter)
Projected from a reference pathway through KEGG orthologs, so not all of it need apply to this organism.
Class: Pathway map

Reactions
- Acetaldehyde => Acetyl-CoA. Acetaldehyde + CoA + NAD+ <=> Acetyl-CoA + NADH + H+ (R00228, EC 1.2.1.10). Catalysed by acetaldehyde dehydrogenase / alcohol dehydrogenase: Thit_2204.
- 1-Hydroxymethylnaphthalene => 1-Naphthaldehyde. 1-Hydroxymethylnaphthalene + NAD+ <=> 1-Naphthaldehyde + NADH + H+ (R06917, EC 1.1.1.1). Catalysed by acetaldehyde dehydrogenase / alcohol dehydrogenase: Thit_2204.
- (2-Naphthyl)methanol => 2-Naphthaldehyde. (2-Naphthyl)methanol + NAD+ <=> 2-Naphthaldehyde + NADH + H+ (R06927, EC 1.1.1.1). Catalysed by acetaldehyde dehydrogenase / alcohol dehydrogenase: Thit_2204.
